One subsystem of Path2Models BMID000000141951, a genome-scale metabolic model of Lactobacillus plantarum (strain ATCC BAA-793 / NCIMB 8826 / WCFS1): 20 reactions and 12 genes.
The model assigns no subsystems; reactions are grouped by the KEGG pathway of their KEGG reaction, so a group may be only a fragment of its pathway. Arrows are two-way because the pipeline did not curate directions.

- (6R)-5,10-methylenetetrahydrofolate + dUMP ⇌ dTMP + dihydrofolate(2-) in the intracellular. 5,10-Methylenetetrahydrofolate:dUMP C-methyltransferase (EC 2.1.1.45), encoded by lp_1870. KEGG R02101.
- H(+) + NADH(2-) + dihydrofolate(2-) ⇌ (6S)-5,6,7,8-tetrahydrofolate + NAD(+) in the intracellular. 5,6,7,8-tetrahydrofolate:NAD+ oxidoreductase (EC 1.5.1.3), encoded by lp_1869. KEGG R00936.
- H(+) + NADH(2-) + folate ⇌ dihydrofolate(2-) + NAD(+) in the intracellular. dihydrofolate:NAD+ oxidoreductase (EC 1.5.1.3), encoded by lp_1869. KEGG R02235.
- H(+) + dihydrofolate(2-) + NADPH ⇌ NADP(+) + (6S)-5,6,7,8-tetrahydrofolate in the intracellular. 5,6,7,8-tetrahydrofolate:NADP+ oxidoreductase (EC 1.5.1.3), encoded by lp_1869. KEGG R00939.
- H(+) + NADPH + folate ⇌ dihydrofolate(2-) + NADP(+) in the intracellular. dihydrofolate:NADP+ oxidoreductase (EC 1.5.1.3), encoded by lp_1869. KEGG R02236.
- (6R)-5,10-methylenetetrahydrofolate + NADP(+) ⇌ (6R)-5,10-methenyltetrahydrofolate + NADPH in the intracellular. 5,10-methylenetetrahydrofolate:NADP+ oxidoreductase (EC 1.5.1.5), encoded by lp_1599. KEGG R01220.
- H2O + N(1)-(5-phospho-D-ribosyl)glycinamide(1-) + (6R)-5,10-methenyltetrahydrofolate ⇌ 2 H(+) + N(2)-formyl-N(1)-(5-phospho-D-ribosyl)glycinamide(2-) + (6S)-5,6,7,8-tetrahydrofolate in the intracellular. R04326 (EC 2.1.2.2), encoded by lp_2721. KEGG R04326.
- H(+) + N(2)-formyl-N(1)-(5-phospho-D-ribosyl)glycinamide(2-) + (6S)-5,6,7,8-tetrahydrofolate ⇌ 10-formyltetrahydrofolate(2-) + N(1)-(5-phospho-D-ribosyl)glycinamide(1-) in the intracellular. 10-Formyltetrahydrofolate:5'-phosphoribosylglycinamide formyltransferase (EC 2.1.2.2), encoded by lp_2721 or lp_1779 or lp_2720. KEGG R04325.
- 10-formyltetrahydrofolate(2-) + 5-amino-1-(5-phospho-D-ribosyl)imidazole-4-carboxamide(2-) ⇌ 5-formamido-1-(5-phospho-D-ribosyl)imidazole-4-carboxamide(2-) + (6S)-5,6,7,8-tetrahydrofolate in the intracellular. 10-Formyltetrahydrofolate:5'-phosphoribosyl-5-amino-4-imidazolecarboxamide formyltransferase (EC 2.1.2.3), encoded by lp_2720 or lp_1779 or lp_2721. KEGG R04560.
- (6R)-5,10-methylenetetrahydrofolate + H2O + glycine ⇌ L-serine + (6S)-5,6,7,8-tetrahydrofolate in the intracellular. 5,10-Methylenetetrahydrofolate:glycine hydroxymethyltransferase (EC 2.1.2.1), encoded by lp_2375. KEGG R00945.
- L-methionine zwitterion + (6S)-5,6,7,8-tetrahydrofolate ⇌ homocysteine zwitterion + 5-methyltetrahydrofolate(2-) in the intracellular. 5-Methyltetrahydrofolate:L-homocysteine S-methyltransferase (EC 2.1.1.13, 2.1.1.14), encoded by lp_1374 or lp_1298 or lp_1375. KEGG R00946.
- (6S)-5,6,7,8-tetrahydrofolate + N-formylmethionyl-tRNA(fMet) ⇌ 10-formyltetrahydrofolate(2-) + Met-tRNA(Met) in the intracellular. 10-Formyltetrahydrofolate:L-methionyl-tRNA N-formyltransferase (EC 2.1.2.9), encoded by lp_1616. KEGG R03940.
- H2O + (6R)-5,10-methenyltetrahydrofolate ⇌ H(+) + 10-formyltetrahydrofolate(2-) in the intracellular. 5,10-Methenyltetrahydrofolate 5-hydrolase (decyclizing) (EC 3.5.4.9, 6.3.4.3), encoded by lp_1599. KEGG R01655.
- ATP + formate + (6S)-5,6,7,8-tetrahydrofolate ⇌ 10-formyltetrahydrofolate(2-) + ADP + phosphate in the intracellular. Formate:tetrahydrofolate ligase (ADP-forming) (EC 3.5.4.9, 6.3.4.3), encoded by lp_1779 or lp_2720 or lp_2721. KEGG R00943.
- 2 H(+) + 2 NADH(2-) + folate ⇌ (6S)-5,6,7,8-tetrahydrofolate + 2 NAD(+) in the intracellular. 5,6,7,8-tetrahydrofolate:NAD+ oxidoreductase (EC 1.5.1.3), encoded by lp_1869. KEGG R00937.
- (6R)-5,10-methylenetetrahydrofolate + NAD(+) ⇌ NADH(2-) + (6R)-5,10-methenyltetrahydrofolate in the intracellular. 5,10-methylenetetrahydrofolate:NAD+ oxidoreductase (EC 1.5.1.15, 1.5.1.5), encoded by lp_1599. KEGG R01218.
- H(+) + ATP + 5-Formyltetrahydrofolate ⇌ H(+) + (6R)-5,10-methenyltetrahydrofolate + ADP + phosphate in the intracellular. 5-Formyltetrahydrofolate cyclo-ligase (ADP-forming) (EC 6.3.3.2), encoded by lp_1570. KEGG R02301.
- 2 H(+) + 2 NADPH + folate ⇌ 2 NADP(+) + (6S)-5,6,7,8-tetrahydrofolate in the intracellular. 5,6,7,8-tetrahydrofolate:NADP+ oxidoreductase (EC 1.5.1.3), encoded by lp_1869. KEGG R00940.
- D-alanine zwitterion + (6R)-5,10-methylenetetrahydrofolate + H2O ⇌ 2-methylserine zwitterion + (6S)-5,6,7,8-tetrahydrofolate in the intracellular. 5,10-Methylenetetrahydrofolate:D-alanine 2-hydroxymethyltransferase (EC 2.1.2.7), encoded by lp_2375. KEGG R01225.
- NH4(+) + dihydrolipoylprotein + (6R)-5,10-methylenetetrahydrofolate ⇌ (6S)-5,6,7,8-tetrahydrofolate + S(8)-aminomethyldihydrolipoylprotein in the intracellular. S-aminomethyldihydrolipoylprotein:(6S)-tetrahydrofolate aminomethyltransferase (ammonia-forming) (EC 2.1.2.10), encoded by lp_2375. KEGG R04125.

Subsystem: One carbon pool by folate